Citrus_sinensis_SEED_model (dengxiao01/model_contorl): (aminomethyl)phosphonate degradation
Organism: Citrus sinensis
5 reactions and 8 genes.
The model file names no subsystems; reactions are grouped by the subsystem or pathway that their identifiers have in BiGG, VMH, KEGG or MetaCyc, so a group may be only a fragment of its pathway.

1. diphosphate phosphohydrolase (rxn00001_c0), EC 3.6.1.1
   H2O + PPi <-> 2 Phosphate + H+  (cytosol_0)
   Genes: (orange1.1g040461m or orange1.1g028755m or orange1.1g027710m or orange1.1g022875m) or (orange1.1g004159m or orange1.1g004230m or orange1.1g003697m or orange1.1g040141m)

2. diphosphate phosphohydrolase d0 (rxn00001_d0), EC 3.6.1.1
   H2O + PPi <-> 2 Phosphate + H+  (stroma_0)
   Genes: orange1.1g040461m or orange1.1g028755m or orange1.1g027710m or orange1.1g022875m

3. diphosphate phosphohydrolase g0 (rxn00001_g0), EC 3.6.1.1
   H2O + PPi <-> 2 Phosphate + H+  (Golgi_0)
   Genes: orange1.1g004159m or orange1.1g004230m or orange1.1g003697m or orange1.1g040141m

4. diphosphate phosphohydrolase v0 (rxn00001_v0), EC 3.6.1.1
   H2O + PPi <-> 2 Phosphate + H+  (vacuole_0)
   Genes: orange1.1g004159m or orange1.1g004230m or orange1.1g003697m or orange1.1g040141m

5. diphosphate phosphohydrolase w0 (rxn00001_w0), EC 3.6.1.1
   H2O + PPi <-> 2 Phosphate + H+  (cell_Wall_0)
   Genes: orange1.1g004159m or orange1.1g004230m or orange1.1g003697m or orange1.1g040141m

Genes: orange1.1g040461m, orange1.1g028755m, orange1.1g027710m, orange1.1g022875m, orange1.1g004159m, orange1.1g004230m, orange1.1g003697m, orange1.1g040141m